AGORA2 Cutibacterium acnes HL013PA2: Galactose metabolism
Organism: Cutibacterium acnes HL013PA2
8 reactions and 12 genes.

- 2-Dehydro-3-deoxy-D-galactonate 6-phosphate <=> Glyceraldehyde 3-phosphate + Pyruvate in the cytosol. 2-dehydro-3-deoxy-6-phosphogalactonate aldolase (EC 4.1.2.21), encoded by WP_002517487.1 or HMPREF9568_RS04945. MetaNetX MNXR55208.
- 3-Ketolactose + Water <=> 3-Keto-beta-D-galactose + beta D-glucose in the cytosol. 3-Ketolactose galactohydrolase, encoded by HMPREF9568_RS10435 or WP_002516535.1.
- Water + Lactose => D-Galactose + D-glucose in the cytosol. b-galactosidase (EC 3.2.1.23), encoded by (HMPREF9568_RS10435 or WP_002516535.1) or (HMPREF9568_RS10435 or WP_002516535.1). MetaNetX MNXR93705.
- ATP + D-Galactose => ADP + D-galactopyranose 1-phosphate + proton in the cytosol. Galactokinase (EC 2.7.1.6), encoded by HMPREF9568_RS03300 or HMPREF9568_RS10980 or WP_002515823.1 or WP_002518187.1. MetaNetX MNXR32659.
- D-galactopyranose 1-phosphate + UDPglucose <=> D-Glucose 1-phosphate + UDP-D-galactose(2-) in the cytosol. UDPglucose-Hexose-1-Phosphate Uridylyltransferase (EC 2.7.7.12), no gene assigned. KEGG R00955; MetaNetX MNXR105090.
- D-Glucose 1-phosphate + proton + UTP <=> Diphosphate + UDPglucose in the cytosol. UTP-Glucose-1-Phosphate Uridylyltransferase (EC 2.7.7.9), encoded by WP_002516708.1 or HMPREF9568_RS05935. MetaNetX MNXR69105.
- UDPglucose <=> UDP-D-galactose(2-) in the cytosol. UDPglucose 4-Epimerase (EC 5.1.3.2), encoded by HMPREF9568_RS03940. KEGG R00291; MetaNetX MNXR105057.
- 1,4-Lactone + Water <=> 4-Hydroxyacid + proton in the cytosol. 1,4-Lactone hydroxyacylhydrolase, encoded by WP_002534223.1.